Porphyrin and chlorophyll metabolism in Yarrowia lipolytica CLIB122
Subsystem of iYALi4_balanced (jdtibochab/sensitivityAnalysis), a genome-scale metabolic model of Yarrowia lipolytica CLIB122. It holds 13 reactions and 14 genes.

reaction | equation | compartment | EC | gene rule | PMID
81: 5-aminolevulinate synthase | H+ + Glycine + Succinyl-CoA => CO2 + Coenzyme A + 5-Amino-4-oxopentanoate | mitochondrion | - | YALI0C06083g | -
935: porphobilinogen synthase | 2 5-Amino-4-oxopentanoate => H+ + 2 H2O + Porphobilinogen | cytosol | - | YALI0F20790g | -
557: hydroxymethylbilane synthase | H2O + 4 Porphobilinogen => 4 Ammonia + Hydroxymethylbilane | cytosol | - | YALI0F26609g | -
1083: uroporphyrinogen-III synthase | Hydroxymethylbilane => H2O + Uroporphyrinogen III | cytosol | - | YALI0F09449g | -
1081: uroporphyrinogen decarboxylase (uroporphyrinogen III) | 4 H+ + Uroporphyrinogen III => 4 CO2 + Coproporphyrinogen III | cytosol | - | YALI0C01716g | -
304: coproporphyrinogen oxidase (O2 required) | 2 H+ + O2 + Coproporphyrinogen III => 2 H2O + 2 CO2 + Protoporphyrinogen IX | cytosol | - | YALI0E29975g | -
1082: uroporphyrinogen methyltransferase | 2 S-Adenosyl-L-methionine + Uroporphyrinogen III => H+ + 2 S-Adenosyl-L-homocysteine + Dihydrosirohydrochlorin | cytosol | - | YALI0A01133g | -
998: sirohydrochlorin dehydrogenase | Nicotinamide adenine dinucleotide + Dihydrosirohydrochlorin => H+ + Nicotinamide adenine dinucleotide - reduced + Sirohydrochlorin | cytosol | - | YALI0E11385g | -
999: sirohydrochlorin ferrochetalase | Sirohydrochlorin + Fe2+ => 3 H+ + Siroheme | cytosol | - | YALI0E11385g | -
942: protoporphyrinogen oxidase | 3 O2 + 2 Protoporphyrinogen IX => 6 H2O + 2 Protoporphyrin | mitochondrion | - | YALI0D23331g | -
436: ferrochelatase | Fe2+ + Protoporphyrin => 2 H+ + Protoheme | mitochondrion | - | YALI0F19470g | -
531: Heme O synthase | H2O + Protoheme + Farnesyl diphosphate => Diphosphate + Heme O | mitochondrion | - | YALI0F23727g | -
530: heme O monooxygenase | Nicotinamide adenine dinucleotide - reduced + O2 + Heme O => H2O + Nicotinamide adenine dinucleotide + Heme A | mitochondrion | - | YALI0B14839g and YALI0F24651g and YALI0B02222g | -

Genes: YALI0C06083g, YALI0E29975g, YALI0F19470g, YALI0B14839g, YALI0F24651g, YALI0B02222g, YALI0F23727g, YALI0F26609g, YALI0F20790g, YALI0D23331g, YALI0E11385g, YALI0C01716g, YALI0A01133g, YALI0F09449g